iCHOv1 (SBRG/bigg_models_data): PHOSPHATIDYLINOSITOL PHOSPHATE METABOLISM
Organism: an organism or community that the file does not name
44 reactions and 27 genes.

1. H2 phosphoethanolaminyl transferase, endoplasmic reticulum (H2ETer_cho)
   mannosyl-glucosaminyl-acylphosphatidylinositiol (H2) + phosphatidylethanolamine → phosphoethanolaminyl-mannosyl-glucosylaminyl-acylphosphatidylinositol (H5) + diglyceride  (endoplasmic reticulum)
   Genes: 100751357

2. H3 phosphoethanolaminyl transferase, endoplasmic reticulum (H3ETer_cho)
   dimannosyl-glucosaminyl-acylphosphatidylinositol (H3) + phosphatidylethanolamine → (mannosyl),(phosphoethanolaminyl)-mannosyl-glucosylaminyl-acylphosphatidylinositol (B) + diglyceride  (endoplasmic reticulum)
   Genes: 100751357

3. H4 phosphoethanolaminyl transferase, endoplasmic reticulum (H4ET3er_cho)
   trimannosyl-glucosaminyl-acylphosphatidylinositol (H4) + phosphatidylethanolamine → diglyceride + phosphoethanolaminyl-trimannosyl-glucosaminyl-acylphosphatidylinositol (H6')  (endoplasmic reticulum)
   Genes: (100774971) and (100764893)

4. H6' phosphoethanolaminyl transferase, endoplasmic reticulum (H6_ET2er_cho)
   phosphatidylethanolamine + phosphoethanolaminyl-trimannosyl-glucosaminyl-acylphosphatidylinositol (H6') → diglyceride + (phosphoethanolaminyl-mannosyl),(phosphoethanolaminyl)-dimannosyl-glucosaminyl-acylphosphatidylinositol (H7')  (endoplasmic reticulum)
   Genes: 100764893

5. H7' phosphoethanolaminyl transferase, endoplasmic reticulum (H7_ETer_cho)
   phosphatidylethanolamine + (phosphoethanolaminyl-mannosyl),(phosphoethanolaminyl)-dimannosyl-glucosaminyl-acylphosphatidylinositol (H7') → {[PE-Man-],[PE-]Man},{PE-}Man-GlcN-acylPI + diglyceride  (endoplasmic reticulum)
   Genes: 100751357

6. H8 transamidase, endoplasmic reticulum (H8TAer_cho)
   {[PE-Man-],[PE-]Man},{PE-}Man-GlcN-acylPI + glycophosphatidylinositol (GPI)-anchored protein precursor → {[(Prot-PE-Man),(PE)-Man],[PE]}-Man-GlcN-acylPI + glycophosphatidylinositol (GPI) signal sequence (C-terminal peptide)  (endoplasmic reticulum)
   Genes: (100761996) and (100766326) and (100689380) and (100761041) and (100765538)

7. glycophosphatidylinositol (GPI) deacylase, endoplasmic reticulum (GPIDAer_cho)
   H2O + {[(Prot-PE-Man),(PE)-Man],[PE]}-Man-GlcN-acylPI → H+ + Hexadecanoate (n-C16:0) + deacylated-glycophosphatidylinositol (GPI)-anchored protein  (endoplasmic reticulum)
   Genes: 100761032

8. H6' phosphoethanolaminyl transferase, endoplasmic reticulum (H6_ETer_cho)
   phosphatidylethanolamine + phosphoethanolaminyl-trimannosyl-glucosaminyl-acylphosphatidylinositol (H6') → (phosphoethanolaminyl-dimannosyl),(phosphoethanolaminyl)-mannosyl-glucosaminyl-acylphosphatidylinositol (H7) + diglyceride  (endoplasmic reticulum)
   Genes: 100751357

9. H7' transamidase, endoplasmic reticulum (H7_TAer_cho)
   (phosphoethanolaminyl-dimannosyl),(phosphoethanolaminyl)-mannosyl-glucosaminyl-acylphosphatidylinositol (H7) + glycophosphatidylinositol (GPI)-anchored protein precursor → (phosphoethanolaminyl-dimannosyl),(phosphoethanolaminyl)-mannosyl-glucosaminyl-acylphosphatidylinositol + glycophosphatidylinositol (GPI) signal sequence (C-terminal peptide)  (endoplasmic reticulum)
   Genes: (100689380) and (100766326) and (100761996) and (100761041) and (100765538)

10. glycophosphatidylinositol (GPI) deacylase, endoplasmic reticulum (GPIDA2er_cho)
   H2O + (phosphoethanolaminyl-dimannosyl),(phosphoethanolaminyl)-mannosyl-glucosaminyl-acylphosphatidylinositol → H+ + deacylated-(phosphoethanolaminyl-dimannosyl),(phosphoethanolaminyl)-mannosyl-glucosaminyl-acylphosphatidylinositol + Hexadecanoate (n-C16:0)  (endoplasmic reticulum)
   Genes: 100761032

11. H7 phosphoethanolaminyl transferase, endoplasmic reticulum (H7ET2er_cho)
   (phosphoethanolaminyl-dimannosyl),(phosphoethanolaminyl)-mannosyl-glucosaminyl-acylphosphatidylinositol (H7) + phosphatidylethanolamine → {[PE-Man-],[PE-]Man},{PE-}Man-GlcN-acylPI + diglyceride  (endoplasmic reticulum)
   Genes: (100764893) and (100765524)

12. H4 phosphoethanolaminyl transferase, endoplasmic reticulum (H4ETer_cho)
   trimannosyl-glucosaminyl-acylphosphatidylinositol (H4) + phosphatidylethanolamine → (dimannosyl),(phosphoethanolaminyl)-mannosyl-glucosylaminyl-acylphosphatidylinositol (H6) + diglyceride  (endoplasmic reticulum)
   Genes: 100751357

13. H6 phosphoethanolaminyl transferase, endoplasmic reticulum (H6ET3er_cho)
   (dimannosyl),(phosphoethanolaminyl)-mannosyl-glucosylaminyl-acylphosphatidylinositol (H6) + phosphatidylethanolamine → (phosphoethanolaminyl-dimannosyl),(phosphoethanolaminyl)-mannosyl-glucosaminyl-acylphosphatidylinositol (H7) + diglyceride  (endoplasmic reticulum)
   Genes: (100774971) and (100764893)

14. M4C phosphoethanolaminyl transferase, endoplasmic reticulum (M4CET3er_cho)
   (trimannosyl),(phosphoethanolaminyl)-mannosyl-glucosaminyl-acylphosphatidylinositol (M4C) + phosphatidylethanolamine → ({[(mannosyl),(phosphoethanolaminyl)]-dimannosyl},{phosphoethanolaminyl})-mannosyl-glucosaminyl-acylphosphatidylinositol (M4B) + diglyceride  (endoplasmic reticulum)

15. M4B phosphoethanolaminyl transferase, endoplasmic reticulum (M4BET2er_cho)
   ({[(mannosyl),(phosphoethanolaminyl)]-dimannosyl},{phosphoethanolaminyl})-mannosyl-glucosaminyl-acylphosphatidylinositol (M4B) + phosphatidylethanolamine → diglyceride + mannosyl-3-(phosphoethanolaminyl-mannosyl)-glucosaminyl-acylphosphatidylinositol (M4A))  (endoplasmic reticulum)
   Genes: (100764893) and (100765524)

16. M4A transamidase, endoplasmic reticulum (M4ATAer_cho)
   glycophosphatidylinositol (GPI)-anchored protein precursor + mannosyl-3-(phosphoethanolaminyl-mannosyl)-glucosaminyl-acylphosphatidylinositol (M4A)) → glycophosphatidylinositol (GPI) signal sequence (C-terminal peptide) + mannosyl-3-(phosphoethanolaminyl-mannosyl)-glucosaminyl-acylphosphatidylinositol-Protein (M4A)  (endoplasmic reticulum)
   Genes: (100761996) and (100766326) and (100689380) and (100761041)

17. M4B transamidase, endoplasmic reticulum (M4BTAer_cho)
   ({[(mannosyl),(phosphoethanolaminyl)]-dimannosyl},{phosphoethanolaminyl})-mannosyl-glucosaminyl-acylphosphatidylinositol (M4B) + glycophosphatidylinositol (GPI)-anchored protein precursor → glycophosphatidylinositol (GPI) signal sequence (C-terminal peptide) + ({[(mannosyl),(phosphoethanolaminyl)]-dimannosyl},{phosphoethanolaminyl})-mannosyl-glucosaminyl-acylphosphatidylinositol-Protein (M4B)  (endoplasmic reticulum)
   Genes: (100761996) and (100689380) and (100766326) and (100761041) and (100765538)

18. phosphatidylinositol-3-phosphate 3-phosphatase (PI3PP_cho), EC 3.1.3.64, 3.1.3.67
   H2O + 1-phosphatidyl-1D-myo-inositol 3-phosphate(3-) → phosphate + 1-phosphatidyl-1D-myo-inositol(1-)  (cytosol)
   Genes: 100750781

19. phosphatidylinositol N-acetylglucosaminyltransferase (PIACGT_cho)
   UDP-N-acetyl-alpha-D-glucosamine(2-) + 1-phosphatidyl-1D-myo-inositol(1-) → H+ + UDP + 6-(N-acetyl-alpha-D-glucosaminyl)-1-phosphatidyl-1D-myo-inositol(1-)  (cytosol)
   Genes: (100772999) and (100760756) and (100773712) and (100769477)

20. N-acetylglucosaminylphosphatidylinositol deacetylase (ACGPID_cho), EC 3.5.1.89
   H2O + 6-(N-acetyl-alpha-D-glucosaminyl)-1-phosphatidyl-1D-myo-inositol(1-) → acetate + 6-(alpha-D-glucosaminyl)-1-phosphatidyl-1D-myo-inositol  (cytosol)
   Genes: 100752487

21. glucosaminylphosphatidyl inositol acetyltransferase (GPIAT_cho)
   Palmitoyl-CoA (n-C16:0CoA) + 6-(alpha-D-glucosaminyl)-1-phosphatidyl-1D-myo-inositol → CoA + glucosaminyl-acylphosphatidylinositol  (cytosol)
   Genes: 100759511

22. RE3273 (RE3273C)
   H2O + 1-phosphatidyl-1D-myo-inositol(1-) → H+ + myo-inositol + phosphatidate(2-)  (cytosol)
   Genes: (100689404) or (100752582)

23. RE1441 (RE1441G), EC 2.7.1.150
   ATP(4-) + 1-phosphatidyl-1D-myo-inositol(1-) ⇌ H+ + ADP(3-) + 1-phosphatidyl-1D-myo-inositol 5-phosphate(3-)  (Golgi apparatus)
   Genes: (100750926) or (100772168) or (100753298)

24. RE1957 (RE1957G)
   ATP(4-) + 1-phosphatidyl-1D-myo-inositol 3,5-bisphosphate(5-) ⇌ H+ + ADP(3-) + 1-phosphatidyl-1D-myo-inositol 3,4,5-trisphosphate(7-)  (Golgi apparatus)

25. RE2972 (RE2972G), EC 2.7.1.149
   ATP(4-) + 1-phosphatidyl-1D-myo-inositol 5-phosphate(3-) ⇌ H+ + ADP(3-) + phosphatidylinositol 4,5-bisphosphate  (Golgi apparatus)

26. RE2973 (RE2973G)
   ATP(4-) + 1-phosphatidyl-1D-myo-inositol 5-phosphate(3-) ⇌ H+ + ADP(3-) + 1-phosphatidyl-1D-myo-inositol 3,5-bisphosphate(5-)  (Golgi apparatus)

27. RE2974 (RE2974G), EC 2.7.1.150
   ATP(4-) + 1-phosphatidyl-1D-myo-inositol 3-phosphate(3-) ⇌ H+ + ADP(3-) + 1-phosphatidyl-1D-myo-inositol 3,5-bisphosphate(5-)  (Golgi apparatus)
   Genes: (100750926) or (100772168) or (100753298)

28. RE2974 (RE2974R), EC 2.7.1.150
   ATP(4-) + 1-phosphatidyl-1D-myo-inositol 3-phosphate(3-) ⇌ H+ + 1-phosphatidyl-1D-myo-inositol 3,5-bisphosphate(5-) + ADP(3-)  (endoplasmic reticulum)
   Genes: (100750926) or (100772168) or (100753298)

29. RE2972 (RE2972R), EC 2.7.1.149
   ATP(4-) + 1-phosphatidyl-1D-myo-inositol 5-phosphate(3-) ⇌ H+ + ADP(3-) + phosphatidylinositol 4,5-bisphosphate  (endoplasmic reticulum)
   Genes: (100755254) or (100765223) or (100764086)

30. RE2973 (RE2973R)
   ATP(4-) + 1-phosphatidyl-1D-myo-inositol 5-phosphate(3-) ⇌ H+ + 1-phosphatidyl-1D-myo-inositol 3,5-bisphosphate(5-) + ADP(3-)  (endoplasmic reticulum)

31. RE1957 (RE1957R)
   ATP(4-) + 1-phosphatidyl-1D-myo-inositol 3,5-bisphosphate(5-) → H+ + ADP(3-) + 1-phosphatidyl-1D-myo-inositol 3,4,5-trisphosphate(7-)  (endoplasmic reticulum)

32. RE3268 (RE3268R)
   H2O + 1-phosphatidyl-1D-myo-inositol 3,4,5-trisphosphate(7-) ⇌ 1-phosphatidyl-1D-myo-inositol 3,5-bisphosphate(5-) + phosphate  (endoplasmic reticulum)

33. RE3273 (RE3273G)
   H2O + 1-phosphatidyl-1D-myo-inositol(1-) ⇌ H+ + myo-inositol + phosphatidate(2-)  (Golgi apparatus)
   Genes: 100689404

34. phosphatidylinositol-3,5-bisphosphate 3-phosphatase (PI35P3P_cho), EC 3.1.3.95
   H2O + 1-phosphatidyl-1D-myo-inositol 3,5-bisphosphate(5-) → phosphate + 1-phosphatidyl-1D-myo-inositol 5-phosphate(3-)  (cytosol)
   Genes: 100750781

35. RE2974 (RE2974N), EC 2.7.1.150
   ATP(4-) + 1-phosphatidyl-1D-myo-inositol 3-phosphate(3-) ⇌ H+ + ADP(3-) + 1-phosphatidyl-1D-myo-inositol 3,5-bisphosphate(5-)  (nucleus)

36. RE2973 (RE2973N)
   ATP(4-) + 1-phosphatidyl-1D-myo-inositol 5-phosphate(3-) ⇌ H+ + ADP(3-) + 1-phosphatidyl-1D-myo-inositol 3,5-bisphosphate(5-)  (nucleus)

37. RE1447 (RE1447N), EC 3.1.3.66, 3.1.3.78
   H2O + phosphatidylinositol 4,5-bisphosphate ⇌ 1-phosphatidyl-1D-myo-inositol 5-phosphate(3-) + phosphate  (nucleus)

38. RE1448 (RE1448N)
   H2O + 1-phosphatidyl-1D-myo-inositol 5-phosphate(3-) → phosphate + 1-phosphatidyl-1D-myo-inositol(1-)  (nucleus)

39. phosphatidylinositol-4-phosphate 4-phosphatase, nuclear (PI4P4Pn_cho)
   H2O + 1-phosphatidyl-1D-myo-inositol 4-phosphate(3-) → phosphate + 1-phosphatidyl-1D-myo-inositol(1-)  (nucleus)

40. RE2972 (RE2972M), EC 2.7.1.149
   ATP(4-) + 1-phosphatidyl-1D-myo-inositol 5-phosphate(3-) → H+ + ADP(3-) + phosphatidylinositol 4,5-bisphosphate  (mitochondrion)

41. RE1447 (RE1447M), EC 3.1.3.66, 3.1.3.78
   H2O + phosphatidylinositol 4,5-bisphosphate ⇌ 1-phosphatidyl-1D-myo-inositol 5-phosphate(3-) + phosphate  (mitochondrion)

42. RE3273 (RE3273R)
   H2O + 1-phosphatidyl-1D-myo-inositol(1-) ⇌ H+ + phosphatidate(2-) + myo-inositol  (endoplasmic reticulum)
   Genes: (100689404) or (100752582) or (100763114) or (100770231)

43. RE1441 (RE1441R), EC 2.7.1.150
   ATP(4-) + 1-phosphatidyl-1D-myo-inositol(1-) → H+ + ADP(3-) + 1-phosphatidyl-1D-myo-inositol 5-phosphate(3-)  (endoplasmic reticulum)

44. RE1448 (RE1448R)
   H2O + 1-phosphatidyl-1D-myo-inositol 5-phosphate(3-) → 1-phosphatidyl-1D-myo-inositol(1-) + phosphate  (endoplasmic reticulum)